Path2Models BMID000000141727: Biosynthesis of vancomycin group antibiotics
Organism: Escherichia coli O6:H1 (strain CFT073 / ATCC 700928 / UPEC)
1 reaction and 2 genes.
The model assigns no subsystems; reactions are grouped by the KEGG pathway of their KEGG reaction, so a group may be only a fragment of its pathway. Arrows are two-way because the pipeline did not curate directions.

1. dTDPglucose 4,6-hydro-lyase, EC 4.2.1.46
   H2O + dTDP-4-dehydro-6-deoxy-alpha-D-glucose ⇌ dTDP-alpha-D-glucose  (intracellular)
   Genes: c4708 or MetaCyc_C4708_MONOMER

Genes: c4708, MetaCyc_C4708_MONOMER